Cardiolipin Biosynthesis CL(22:5(4Z,7Z,10Z,13Z,16Z)/18:1(9Z)/22:5(4Z,7Z,10Z,13Z,16Z)/20:3(11Z,14Z,17Z)) (SMP0322062)

Organism: Mus musculus
Category: Metabolite Pathway / Metabolic

Description
Cardiolipin (CL) is an important component of the inner mitochondrial membrane where it constitutes about 20% of the total lipid composition. It is essential for the optimal function of numerous enzymes that are involved in mitochondrial energy metabolism (Wikipedia). Cardiolipin biosynthesis occurs mainly in the mitochondria, but there also exists an alternative synthesis route for CDP-diacylglycerol that takes place in the endoplasmic reticulum. This second route may supplement this pathway. All membrane-localized enzymes are coloured dark green in the image. First, dihydroxyacetone phosphate (or glycerone phosphate) from glycolysis is used by the cytosolic enzyme glycerol-3-phosphate dehydrogenase [NAD(+)] to synthesize sn-glycerol 3-phosphate. Second, the mitochondrial outer membrane enzyme glycerol-3-phosphate acyltransferase esterifies an acyl-group to the sn-1 position of sn-glycerol 3-phosphate to form 1-acyl-sn-glycerol 3-phosphate (lysophosphatidic acid or LPA). Third, the enzyme 1-acyl-sn-glycerol-3-phosphate acyltransferase converts LPA into phosphatidic acid (PA or 1,2-diacyl-sn-glycerol 3-phosphate) by esterifying an acyl-group to the sn-2 position of the glycerol backbone. PA is then transferred to the inner mitochondrial membrane to continue cardiolipin synthesis. Fourth, magnesium-dependent phosphatidate cytidylyltransferase catalyzes the conversion of PA into CDP-diacylglycerol. Fifth, CDP-diacylglycerol--glycerol-3-phosphate 3-phosphatidyltransferase synthesizes phosphatidylglycerophosphate (PGP). Sixth, phosphatidylglycerophosphatase and protein-tyrosine phosphatase dephosphorylates PGP to form phosphatidylglycerol (PG). Last, cardiolipin synthase catalyzes the synthesis of cardiolipin by transferring a phosphatidyl group from a second CDP-diacylglycerol to PG. It requires a divalent metal cation cofactor.

References
PMID 3027100, PMID 3755721, PMID 3015943, PMID 1721057, PMID 16682971, PMID 16141072